999416.50 (emmamglass/PATHGENN): Sphingolipid metabolism
Organism: Parabacteroides distasonis CL03T12C09
6 reactions and 34 genes.
The model file names no subsystems; reactions are grouped by the subsystem or pathway that their identifiers have in BiGG, VMH, KEGG or MetaCyc, so a group may be only a fragment of its pathway.
Identifiers like parc:CI960_04560 are KEGG genes, often of other species, which seem to stand in for this genome's matching genes.

1. R06099 (rxn15402_c), EC 3.2.1.23
   LacCer + H2O <-> Glucocerebroside + alpha-D-Galactose  (cytosol)
   Genes: parc:CI960_04560 or marf:CJ739_723 or pdi:BDI_0983 or tsc:TSC_c19250 or ttj:TTHB032 or parc:CI960_14985 or alus:STSP2_02529 or parc:CI960_21710 or lrs:PX52LOC_03356

2. D-galactosyl-N-acylsphingosine galactohydrolase (rxn15414_c), EC 3.2.1.46
   Cerebroside + H2O <-> Ceramide + alpha-D-Galactose  (cytosol)
   Genes: wfu:AXE80_06115

3. D-Glucosyl-N-acylsphingosine glucohydrolase (rxn15218_c), EC 3.2.1.45
   H2O + Glucocerebroside <-> Ceramide + ALPHA-D-GLUCOSE  (cytosol)
   Genes: parc:CI960_02385 or parc:CI960_05355

4. Sulfatide sulfohydrolase (rxn06798_c), EC 3.1.6.1, 3.1.6.8
   Sulfatide + H2O <-> Sulfate + H+ + Cerebroside  (cytosol)
   Genes: ttf:THTE_2679 or ges:VT84_34655 or pgs:CPT03_07300 or rhoz:GXP67_02345 or cmr:Cycma_3649 or pdi:BDI_2610 or spik:EXU85_28155 or psl:Psta_3724 or parc:CI960_17800 or evi:Echvi_4016 or btho:Btheta7330_04967 or fnk:E1750_03475 or parc:CI960_16820

5. Acylneuraminyl hydrolase (rxn15443_c), EC 3.2.1.18
   5-acetamido-3,5-dideoxy-D-glycero-beta-D-galacto-non-2-ulopyranosonate + Cerebroside <-> GM4 + H2O  (cytosol)
   Genes: tpyo:X956_00875 or parc:CI960_20965 or grw:FTO74_06220 or snw:BBN63_01630

6. Digalactosylceramide galactohydrolase (rxn33707_c), EC 3.2.1.22
   Digalactosylceramide + H2O <-> beta D-Galactose + Cerebroside  (cytosol)
   Genes: kit:CFP65_1591 or bcel:BcellWH2_02847 or orh:Ornrh_1411 or parc:CI960_03555 or parc:CI960_12805